Pyruvate metabolism in Salmonella enterica subsp enterica serovar Enteritidis str 640631
Subsystem of AGORA2 Salmonella enterica subsp enterica serovar Enteritidis str 640631, a genome-scale metabolic model of Salmonella enterica subsp enterica serovar Enteritidis str 640631, version 2.01. It holds 34 reactions and 67 genes.

1. S-(2-Hydroxyacyl)glutathione hydrolase (2HAGH)
   Water + S-(2-Hydroxyacyl)glutathione <-> 2-Hydroxy carboxylate + Reduced glutathione  (cytosol)
   Genes: WP_000286124.1

2. Lactoylglutathione Lyase (LGTHL), EC 4.4.1.5
   Reduced glutathione + methylglyoxal -> (R)-S-lactoylglutathionate(1-)  (cytosol)
   Genes: SEEE0631_RS28930 or WP_001237787.1
   Rhea 19072; KEGG R02530; MetaNetX MNXR100355

3. Hydroxyacylglutathione Hydrolase (GLYOX), EC 3.1.2.6
   Water + (R)-S-lactoylglutathionate(1-) -> Reduced glutathione + proton + D-lactate  (cytosol)
   Genes: (SEEE0631_RS41550 or WP_001052774.1) or WP_000286124.1
   Rhea 25248; KEGG R01736; MetaNetX MNXR100353

4. D-Lactate dehydrogenase irreversible (D_LACD), EC 1.1.2.4, 1.1.2.5
   2 Ferricytochrome c + D-lactate -> 2 Ferrocytochrome C + 2 proton + Pyruvate  (cytosol)
   Genes: WP_000095232.1 or SEEE0631_RS31425 or SEEE0631_RS36460
   MetaNetX MNXR68632

5. 2-aceto-2-hydroxybutanoate synthase (ACHBS), EC 2.2.1.6
   2-Oxobutanoate + proton + Pyruvate -> (S)-2-Aceto-2-hydroxybutanoate + Carbon dioxide  (cytosol)
   Genes: WP_000168439.1
   MetaNetX MNXR76182

6. acetylenedicarboxylate carboxy-lyase (pyruvate-forming) (ACTLDCCL)
   Acetylenedicarboxylate + Water + proton <-> Carbon dioxide + Pyruvate  (cytosol)
   Genes: WP_001173257.1

7. D-Lactate Dehydrogenase (LDH_D), EC 1.1.1.28
   D-lactate + Nicotinamide adenine dinucleotide <-> proton + Nicotinamide adenine dinucleotide - reduced + Pyruvate  (cytosol)
   Genes: (SEEE0631_RS31425 or WP_000095232.1 or SEEE0631_RS36460) or (SEEE0631_RS36460 or WP_000095232.1 or SEEE0631_RS31425)
   Rhea 16372; KEGG R00704; MetaNetX MNXR101037

8. pyruvate formate lyase (PFL), EC 2.3.1.54
   Coenzyme A + Pyruvate -> Acetyl-CoA + Formate  (cytosol)
   Genes: (SEEE0631_RS33885 or SEEE0631_RS25510 or SEEE0631_RS45390 or SEEE0631_RS33445) or (SEEE0631_RS33875 or SEEE0631_RS33450 or SEEE0631_RS25505)
   MetaNetX MNXR4175

9. acetaldehyde dehydrogenase (acetylating) (ACALD), EC 1.2.1.10
   Acetaldehyde + Coenzyme A + Nicotinamide adenine dinucleotide <-> Acetyl-CoA + proton + Nicotinamide adenine dinucleotide - reduced  (cytosol)
   Genes: SEEE0631_RS35865 or SEEE0631_RS42355
   MetaNetX MNXR353

10. Acetyl-CoA:carbon-dioxide ligase (ADP-forming) (ACCOACL), EC 6.4.1.2
   Acetyl-CoA + Carboxybiotin-carboxyl-carrier protein -> Holocarboxylase (biotin covalent bound to Lys residue of apoC) + Malonyl-CoA  (cytosol)
   Genes: SEEE0631_RS32815 and SEEE0631_RS27360
   MetaNetX MNXR48676

11. Pyruvate-flavodoxin oxidoreductase (EC 1.2.7.-) (POR4), EC 1.2.7.1
   Acetyl-CoA + Carbon dioxide + Reduced ferredoxin <-> Coenzyme A + Oxidized ferredoxin + proton + Pyruvate  (cytosol)
   Genes: SEEE0631_RS36445
   MetaNetX MNXR84837

12. pyruvate oxidase (POX), EC 1.2.2.2
   Water + Pyruvate + Ubiquinone-8 -> Acetate + Carbon dioxide + Ubiquinol-8  (cytosol)
   Genes: SEEE0631_RS33715
   MetaNetX MNXR55841

13. acetate kinase (ACKr), EC 2.7.2.1
   Acetate + ATP <-> Acetyl phosphate + ADP  (cytosol)
   Genes: (SEEE0631_RS32665 or WP_000095689.1 or SEEE0631_RS45395) or (SEEE0631_RS45395 or WP_000120647.1)
   MetaNetX MNXR390

14. acylphosphatase (2) (ACYP_2), EC 3.6.1.7
   Acetyl phosphate + Water -> Acetate + proton + hydrogenphosphate  (cytosol)
   Genes: SEEE0631_RS34225
   MetaNetX MNXR461

15. Pyrophosphate:acetate phosphotransferase (PPIACPT)
   Acetate + Diphosphate -> Acetyl phosphate + hydrogenphosphate  (cytosol)
   Genes: WP_000855344.1 or SEEE0631_RS28655 or WP_000428751.1 or SEEE0631_RS40305
   MetaNetX MNXR8294

16. phosphotransacetylase (PTAr), EC 2.3.1.8
   Acetyl-CoA + hydrogenphosphate <-> Acetyl phosphate + Coenzyme A  (cytosol)
   Genes: SEEE0631_RS32670 or WP_000582935.1 or WP_000086692.1
   MetaNetX MNXR4502

17. pyruvate decarboxylase (PYRDC), EC 4.1.1.1
   proton + Pyruvate -> Acetaldehyde + Carbon dioxide  (cytosol)
   Genes: SEEE0631_RS33035 or SEEE0631_RS33035
   MetaNetX MNXR4550

18. pyruvate oxidase (PYROX), EC 1.2.3.3
   proton + O2 + hydrogenphosphate + Pyruvate -> Acetyl phosphate + Carbon dioxide + Hydrogen peroxide  (cytosol)
   Genes: WP_000815308.1
   MetaNetX MNXR4372

19. D-lactate dehydrogenase (LDH_D2), EC 1.1.2.4
   D-lactate + Ubiquinone-8 -> Pyruvate + Ubiquinol-8  (cytosol)
   Genes: SEEE0631_RS36460 or WP_000095232.1 or SEEE0631_RS31425
   MetaNetX MNXR69308

20. L-Citramalyl-CoA hydro-lyase (3SCITMCOAHL)
   (3S)-citramalyl-CoA(5-) <-> Water + itaconyl-CoA(5-)  (cytosol)
   Genes: SEEE0631_RS26420

21. aldehyde dehydrogenase (aminoacetaldehyde, nad[c]) (AACGLYDH), EC 1.2.1.3
   Aminoacetaldehyde + Water + Nicotinamide adenine dinucleotide <-> Glycine + 2 proton + Nicotinamide adenine dinucleotide - reduced  (cytosol)
   Genes: WP_000153505.1 or SEEE0631_RS44840 or WP_001097684.1 or WP_000183988.1 or WP_001286397.1
   MetaNetX MNXR27865

22. (R)-Acetoin racemase (ACTNR)
   (R)-Acetoin <-> (S)-Acetoin  (cytosol)
   Genes: SEEE0631_RS25690 or WP_000816284.1 or SEEE0631_RS37905

23. 2-Oxogluterate synthase (AKGS), EC 1.2.4.2, 1.8.1.4, 2.3.1.61
   Carbon dioxide + Nicotinamide adenine dinucleotide - reduced + Succinyl-CoA -> 2-Oxoglutarate + Coenzyme A + Nicotinamide adenine dinucleotide  (cytosol)
   Genes: SEEE0631_RS37635 or SEEE0631_RS37630 or WP_000972965.1
   MetaNetX MNXR595

24. alcohol dehydrogenase (glycerol) (ALCD19), EC 1.1.1.1
   D-Glyceraldehyde + proton + Nicotinamide adenine dinucleotide - reduced <-> Glycerol + Nicotinamide adenine dinucleotide  (cytosol)
   Genes: WP_000645184.1 or SEEE0631_RS35865 or WP_000152558.1 or WP_000864924.1 or SEEE0631_RS36865 or SEEE0631_RS28745
   MetaNetX MNXR68334

25. 2-Hydroxyethylenedicarboxylate hydro-lyase (HEDCHL)
   enol-Oxaloacetate <-> Acetylenedicarboxylate + Water  (cytosol)
   Genes: WP_001173257.1

26. Lactaldehyde Dehydrogenase (LCADi), EC 1.2.1.22
   Water + (S)-lactaldehyde + Nicotinamide adenine dinucleotide -> 2 proton + L-lactate + Nicotinamide adenine dinucleotide - reduced  (cytosol)
   Genes: SEEE0631_RS38895 or SEEE0631_RS25870
   Rhea 14280; KEGG R01446; MetaNetX MNXR101018

27. S lactate acetaldehyde lyase formate forming (LACL)
   L-lactate -> Acetaldehyde + Formate  (cytosol)
   Genes: SEEE0631_RS25010

28. L-Lactate dehydrogenase, irreversible (L_LACD)
   2 Ferricytochrome c + L-lactate -> 2 Ferrocytochrome C + 2 proton + Pyruvate  (cytosol)
   Genes: SEEE0631_RS39095

29. L-Lactate dehydrogenase (ubiquinone) (L_LACD2), EC 1.1.2.3
   L-lactate + Ubiquinone-8 -> Pyruvate + Ubiquinol-8  (cytosol)
   Genes: SEEE0631_RS39095
   MetaNetX MNXR55668

30. L-Lactate dehydrogenase (menaquinone) (L_LACD3), EC 1.1.2.3
   L-lactate + Menaquinone 8 -> Menaquinol 8 + Pyruvate  (cytosol)
   Genes: SEEE0631_RS39095
   MetaNetX MNXR69304

31. Lactaldehyde reductase (glycolaldehyde) (LCAR2)
   glycolaldehyde + proton + Nicotinamide adenine dinucleotide - reduced <-> 1,2-Ethanediol + Nicotinamide adenine dinucleotide  (cytosol)
   Genes: WP_000009264.1 or SEEE0631_RS44055 or WP_000013564.1
   MetaNetX MNXR14888

32. Malic Enzyme (NADP) (ME2), EC 1.1.1.40
   L-malate + Nicotinamide adenine dinucleotide phosphate -> Carbon dioxide + Nicotinamide adenine dinucleotide phosphate - reduced + Pyruvate  (cytosol)
   Genes: SEEE0631_RS42395 or WP_000344299.1
   Rhea 18256; KEGG R00216; MetaNetX MNXR101443

33. Methylglyoxal Synthase (MGSA), EC 4.2.3.3
   Dihydroxyacetone phosphate -> methylglyoxal + hydrogenphosphate  (cytosol)
   Genes: WP_000424187.1 or SEEE0631_RS34190
   Rhea 17940; KEGG R01016; MetaNetX MNXR101551

34. phosphoenolpyruvate carboxylase (PPC), EC 4.1.1.31
   Carbon dioxide + Water + Phosphoenolpyruvate -> proton + Oxaloacetate + hydrogenphosphate  (cytosol)
   Genes: SEEE0631_RS25485 or WP_001005548.1

Genes: WP_000286124.1, SEEE0631_RS26420, WP_000153505.1, SEEE0631_RS44840, WP_001097684.1, WP_000183988.1, WP_001286397.1, SEEE0631_RS35865, SEEE0631_RS42355, SEEE0631_RS32815, SEEE0631_RS27360, WP_000168439.1, SEEE0631_RS32665, WP_000095689.1, SEEE0631_RS45395, WP_000120647.1, WP_001173257.1, SEEE0631_RS25690, WP_000816284.1, SEEE0631_RS37905, SEEE0631_RS34225, SEEE0631_RS37635, SEEE0631_RS37630, WP_000972965.1, WP_000645184.1, WP_000152558.1, WP_000864924.1, SEEE0631_RS36865, SEEE0631_RS28745, WP_000095232.1, SEEE0631_RS31425, SEEE0631_RS36460, SEEE0631_RS41550, WP_001052774.1, SEEE0631_RS25010, SEEE0631_RS38895, SEEE0631_RS25870, WP_000009264.1, SEEE0631_RS44055, WP_000013564.1, SEEE0631_RS28930, WP_001237787.1, SEEE0631_RS39095, SEEE0631_RS42395, WP_000344299.1, WP_000424187.1, SEEE0631_RS34190, SEEE0631_RS33885, SEEE0631_RS25510, SEEE0631_RS45390, SEEE0631_RS33445, SEEE0631_RS33875, SEEE0631_RS33450, SEEE0631_RS25505, SEEE0631_RS36445, SEEE0631_RS33715, SEEE0631_RS25485, WP_001005548.1, WP_000855344.1, SEEE0631_RS28655, WP_000428751.1, SEEE0631_RS40305, SEEE0631_RS32670, WP_000582935.1, WP_000086692.1, SEEE0631_RS33035, WP_000815308.1